One subsystem of AGORA 1.03 Capnocytophaga sputigena ATCC 33612, a genome-scale metabolic model of Capnocytophaga sputigena ATCC 33612: 4 reactions and 4 genes.

reaction | equation | compartment | EC | gene rule | PMID
thiazole phosphate synthesis | ATP + L-cysteine + 1-deoxy-D-xylulose 5-phosphate + L-tyrosine -> 4-Hydroxy-benzyl alcohol + 4-Methyl-5-(2-phosphoethyl)-thiazole + L-alanine + AMP + CO2 + H2O + H+ + Diphosphate | cytosol | - | unknown genes and g.2243.peg.2132 and unknown gene and g.2243.peg.1361 | -
thiamine kinase | ATP + Thiamin -> ADP + H+ + Thiamin monophosphate | cytosol | 2.7.1.89 | - | -
thiamine-phosphate kinase | ATP + Thiamin monophosphate -> ADP + Thiamine diphosphate | cytosol | 2.7.4.16 | g.2243.peg.572 | -
thiaminase | H2O + Thiamin -> 4-Amino-5-hydroxymethyl-2-methylpyrimidine + 4-Methyl-5-(2-hydroxyethyl)-thiazole + H+ | cytosol | 3.5.99.2 | g.2243.peg.1145 | -

Subsystem: Thiamine metabolism